Degradation of aromatic compounds - Streptomyces calvus
KEGG pathway sast01220
Organism: Streptomyces calvus (Prokaryotes > Bacteria > Actinomycetota > Streptomyces)
The steps and any description are KEGG's general ones. This genome's genes are matched to them by orthology.
Class: Pathway map

Microorganisms are known to be capable of degrading diverse chemical substances including man-made chemicals in the environment that are mostly aromatic compounds. This diagram illustrates combination patterns of reaction modules for biodegradation of aromatic compounds, consisting of three main types of ring dihydroxylation modules, followed by meta- or ortho-cleavage modules, together with an optional preprocessing module for converting methyl group to carboxyl group on the aromatic ring.

[Reactions]
- 2-Hydroxymuconate <=> gamma-Oxalocrotonate (R03966, EC 5.3.2.6). Catalysed by 4-oxalocrotonate tautomerase: CD934_07090.
- 2-Hydroxy-5-methyl-cis,cis-muconate <=> 2-Oxo-5-methyl-cis-muconate (R05389, EC 5.3.2.6). Catalysed by 4-oxalocrotonate tautomerase: CD934_07090.
- trans-Cinnamate => cis-3-(3-Carboxyethenyl)-3,5-cyclohexadiene-1,2-diol. trans-Cinnamate + Oxygen + NADH + H+ <=> cis-3-(3-Carboxyethenyl)-3,5-cyclohexadiene-1,2-diol + NAD+ (R06783, EC 1.14.12.19). Catalysed by 3-phenylpropionate/trans-cinnamate dioxygenase ferredoxin reductase component: CD934_22885, CD934_23980, CD934_24975; 3-phenylpropionate/trans-cinnamate dioxygenase ferredoxin component: CD934_26025.
- p-Tolualdehyde => Toluate. p-Tolualdehyde + NADP+ + H2O <=> Toluate + NADPH + H+ (R05289, EC 1.2.1.28). Catalysed by benzaldehyde dehydrogenase (NAD): CD934_31655.
- 2-Methylbenzaldehyde => o-Toluate. 2-Methylbenzaldehyde + NADP+ + H2O <=> o-Toluate + NADPH + H+ (R05663, EC 1.2.1.28). Catalysed by benzaldehyde dehydrogenase (NAD): CD934_31655.
- 3-Methylbenzaldehyde => m-Methylbenzoate. 3-Methylbenzaldehyde + NADP+ + H2O <=> m-Methylbenzoate + NADPH + H+ (R05664, EC 1.2.1.28). Catalysed by benzaldehyde dehydrogenase (NAD): CD934_31655.
- 5-Carboxymethyl-2-hydroxymuconate <=> 5-Carboxy-2-oxohept-3-enedioate (R04379, EC 5.3.3.10). Catalysed by 5-carboxymethyl-2-hydroxymuconate isomerase: CD934_24435.
- 2-Oxo-2,3-dihydrofuran-5-acetate => 3-Oxoadipate. 2-Oxo-2,3-dihydrofuran-5-acetate + H2O <=> 3-Oxoadipate (R02991, EC 3.1.1.24). Catalysed by 3-oxoadipate enol-lactonase / 4-carboxymuconolactone decarboxylase: CD934_03575, pcaC (CD934_04920), CD934_30960.
- Benzaldehyde => Benzoate. Benzaldehyde + NAD+ + H2O <=> Benzoate + NADH + H+ (R01419, EC 1.2.1.28). Catalysed by benzaldehyde dehydrogenase (NAD): CD934_31655.
- 3,4-Dihydroxybenzoate => 3-Carboxy-cis,cis-muconate. 3,4-Dihydroxybenzoate + Oxygen <=> 3-Carboxy-cis,cis-muconate (R01631, EC 1.13.11.3). Catalysed by protocatechuate 3,4-dioxygenase, alpha subunit: pcaG (CD934_03565); protocatechuate 3,4-dioxygenase, beta subunit: pcaH (CD934_03560).
- 3-Carboxy-cis,cis-muconate => 2-Carboxy-2,5-dihydro-5-oxofuran-2-acetate. 2-Carboxy-2,5-dihydro-5-oxofuran-2-acetate <=> 3-Carboxy-cis,cis-muconate (R03307, EC 5.5.1.2). Catalysed by 3-carboxy-cis,cis-muconate cycloisomerase: pcaB (CD934_03570).
- 2-Carboxy-2,5-dihydro-5-oxofuran-2-acetate => 2-Oxo-2,3-dihydrofuran-5-acetate. 2-Carboxy-2,5-dihydro-5-oxofuran-2-acetate <=> 2-Oxo-2,3-dihydrofuran-5-acetate + CO2 (R03470, EC 4.1.1.44). Catalysed by 3-oxoadipate enol-lactonase / 4-carboxymuconolactone decarboxylase: CD934_03575, pcaC, CD934_30960.
- 4-Hydroxybenzoate => 3,4-Dihydroxybenzoate. 4-Hydroxybenzoate + Oxygen + NADPH + H+ <=> 3,4-Dihydroxybenzoate + NADP+ + H2O (R01298, EC 1.14.13.2). Catalysed by p-hydroxybenzoate 3-monooxygenase: CD934_19910, CD934_29235.
- 3-Hydroxybenzaldehyde => 3-Hydroxybenzoate. 3-Hydroxybenzaldehyde + NAD+ + H2O <=> 3-Hydroxybenzoate + NADH + H+ (R07667, EC 1.2.1.28). Catalysed by benzaldehyde dehydrogenase (NAD): CD934_31655.
- Phenol => 4-Hydroxybenzoate. 4-Hydroxybenzoate <=> Phenol + CO2 (R01238, EC 4.1.1.61). Catalysed by flavin prenyltransferase: CD934_17705.
- epsilon-Caprolactone => 6-Hydroxyhexanoic acid. epsilon-Caprolactone + H2O <=> 6-Hydroxyhexanoic acid (R03751, EC 3.1.1.17). Catalysed by gluconolactonase: CD934_00460.
- Adipate semialdehyde => Adipate. Adipate semialdehyde + NADP+ + H2O <=> Adipate + NADPH + H+ (R05099, EC 1.2.1.4). Catalysed by NADP-dependent aldehyde dehydrogenase: CD934_26295.
- Phenylpropanoate => cis-3-(Carboxy-ethyl)-3,5-cyclo-hexadiene-1,2-diol. Phenylpropanoate + Oxygen + NADH + H+ <=> cis-3-(Carboxy-ethyl)-3,5-cyclo-hexadiene-1,2-diol + NAD+ (R06782, EC 1.14.12.19). Catalysed by 3-phenylpropionate/trans-cinnamate dioxygenase ferredoxin reductase component: CD934_22885, CD934_23980, CD934_24975; 3-phenylpropionate/trans-cinnamate dioxygenase ferredoxin component: CD934_26025.
- 1-Hydroxymethylnaphthalene => 1-Naphthaldehyde. 1-Hydroxymethylnaphthalene + NAD+ <=> 1-Naphthaldehyde + NADH + H+ (R06917, EC 1.1.1.1). Catalysed by S-(hydroxymethyl)glutathione dehydrogenase / alcohol dehydrogenase: CD934_27155; alcohol dehydrogenase, propanol-preferring: CD934_21630.
- (2-Naphthyl)methanol => 2-Naphthaldehyde. (2-Naphthyl)methanol + NAD+ <=> 2-Naphthaldehyde + NADH + H+ (R06927, EC 1.1.1.1). Catalysed by S-(hydroxymethyl)glutathione dehydrogenase / alcohol dehydrogenase: CD934_27155; alcohol dehydrogenase, propanol-preferring: CD934_21630.
